One subsystem of modelseedpy_model (C-CoMP-STC/GEM-mit1002), a genome-scale metabolic model of an organism or community that the file does not name: 6 reactions and 5 genes.
The model file names no subsystems; reactions are grouped by the subsystem or pathway that their identifiers have in BiGG, VMH, KEGG or MetaCyc, so a group may be only a fragment of its pathway.

1. ATP:D-fructose-6-phosphate 1-phosphotransferase, EC 2.7.1.11
   D-fructose-6-phosphate + ATP => D-fructose-1,6-bisphosphate + ADP + H+  (cytosol)
   Genes: 1912

2. D-Fructose-1,6-bisphosphate 1-phosphohydrolase, EC 3.1.3.11
   H2O + D-fructose-1,6-bisphosphate => Phosphate + D-fructose-6-phosphate  (cytosol)
   Genes: 162

3. D-fructose-1,6-bisphosphate D-glyceraldehyde-3-phosphate-lyase (glycerone-phosphate-forming), EC 4.1.2.13
   D-fructose-1,6-bisphosphate <=> Glycerone-phosphate + Glyceraldehyde3-phosphate  (cytosol)
   Genes: 842

4. S-(hydroxymethyl)glutathione dehydrogenase, EC 1.-.-.-, 1.1.1.284
   S-(Hydroxymethyl)glutathione + NAD <=> S-Formylglutathione + NADH + H+  (cytosol)
   Genes: 2985

5. S-Formylglutathione hydrolase, EC 3.1.2.12
   H2O + S-Formylglutathione <=> GSH + Formate + H+  (cytosol)
   Genes: 3305

6. S-(hydroxymethyl)glutathione synthase, EC 4.4.1.22
   Formaldehyde + GSH <=> S-(Hydroxymethyl)glutathione  (cytosol)

Subsystem: Methane metabolism